Pre-synaptic neuron GSMM (SchroederLabWSU/ecMMU1868-TPS): Reactions with no subsystem (part 6 of 6)
Organism: Mus musculus
2040 reactions and 1850 genes.

- prot_pool -> prot_Q8C2R7 in the cytoplasm. usage_prot_Q8C2R7, encoded by Pigm.
- prot_pool -> prot_Q8C398 in the cytoplasm. usage_prot_Q8C398, encoded by Pigw.
- prot_pool -> prot_Q8C489 in the cytoplasm. usage_prot_Q8C489, encoded by Mtmr1.
- prot_pool -> prot_Q8C5Q7 in the cytoplasm. usage_prot_Q8C5Q7, encoded by Pik3cg.
- prot_pool -> prot_Q8C605 in the cytoplasm. usage_prot_Q8C605, encoded by Pfkp.
- prot_pool -> prot_Q8C7U7 in the cytoplasm. usage_prot_Q8C7U7, encoded by Galnt6.
- prot_pool -> prot_Q8C909 in the cytoplasm. usage_prot_Q8C909, encoded by Adss2.
- prot_pool -> prot_Q8C9B9 in the cytoplasm. usage_prot_Q8C9B9, encoded by Dio1.
- prot_pool -> prot_Q8C9C2 in the cytoplasm. usage_prot_Q8C9C2, encoded by Minpp1.
- prot_pool -> prot_Q8C9G0 in the cytoplasm. usage_prot_Q8C9G0, encoded by Pde6a.
- prot_pool -> prot_Q8CAA7 in the cytoplasm. usage_prot_Q8CAA7, encoded by Pgm2l1.
- prot_pool -> prot_Q8CAY6 in the cytoplasm. usage_prot_Q8CAY6, encoded by Acat2.
- prot_pool -> prot_Q8CE08 in the cytoplasm. usage_prot_Q8CE08, encoded by Acp3.
- prot_pool -> prot_Q8CEE7 in the cytoplasm. usage_prot_Q8CEE7, encoded by Rdh13.
- prot_pool -> prot_Q8CFE6 in the cytoplasm. usage_prot_Q8CFE6, encoded by Slc38a2.
- L-Glutamine [synaptic cleft] + Sodium [synaptic cleft] + 5.27292 prot_Q8CFE6 [cytoplasm] -> L-Glutamine [presynaptic cytoplasm] + Sodium [presynaptic cytoplasm]. Glutamine transport, prec, encoded by Slc38a2.
- prot_pool -> prot_Q8CFT2 in the cytoplasm. usage_prot_Q8CFT2, encoded by Setd1b.
- prot_pool -> prot_Q8CFV9 in the cytoplasm. usage_prot_Q8CFV9, encoded by Rfk.
- prot_pool -> prot_Q8CG76 in the cytoplasm. usage_prot_Q8CG76, encoded by Akr7a5.
- prot_pool -> prot_Q8CGD9 in the cytoplasm. usage_prot_Q8CGD9, encoded by Atp1a3.
- prot_pool -> prot_Q8CGV2 in the cytoplasm. usage_prot_Q8CGV2, encoded by Tph2.
- prot_pool -> prot_Q8CGV4 in the cytoplasm. usage_prot_Q8CGV4, encoded by Rdh1.
- prot_pool -> prot_Q8CH36 in the cytoplasm. usage_prot_Q8CH36, encoded by Slc36a4.
- prot_pool -> prot_Q8CIA5 in the cytoplasm. usage_prot_Q8CIA5, encoded by Slc35b4.
- prot_pool -> prot_Q8CIF2 in the cytoplasm. usage_prot_Q8CIF2, encoded by Aldh1l1.
- prot_pool -> prot_Q8CIH5 in the cytoplasm. usage_prot_Q8CIH5, encoded by Plcg2.
- prot_pool -> prot_Q8CIX8 in the cytoplasm. usage_prot_Q8CIX8, encoded by Lgsn.
- prot_pool -> prot_Q8CJ23 in the cytoplasm. usage_prot_Q8CJ23, encoded by Slc25a14.
- prot_pool -> prot_Q8JZL3 in the cytoplasm. usage_prot_Q8JZL3, encoded by Thtpa.
- prot_pool -> prot_Q8JZR6 in the cytoplasm. usage_prot_Q8JZR6, encoded by Slc4a8.
- prot_pool -> prot_Q8JZR7 in the cytoplasm. usage_prot_Q8JZR7, encoded by Slc17a7.
- prot_pool -> prot_Q8JZS7 in the cytoplasm. usage_prot_Q8JZS7, encoded by Hmgcll1.
- prot_pool -> prot_Q8JZX7 in the cytoplasm. usage_prot_Q8JZX7, encoded by Sult1e1.
- prot_pool -> prot_Q8JZZ1 in the cytoplasm. usage_prot_Q8JZZ1, encoded by Gulo.
- L-Gulono-1,4-Lactone + Oxygen + 0.015761 prot_Q8JZZ1 -> L-Ascorbate + Hydrogen Peroxide + H+ in the cytoplasm. R03184 PLUS R00647 (EC 1.1.3.8), encoded by Gulo.
- L-Ascorbate + Hydrogen Peroxide + H+ + 0.015761 prot_Q8JZZ1 -> L-Gulono-1,4-Lactone + Oxygen in the cytoplasm. R03184 PLUS R00647 (reversible) (EC 1.1.3.8), encoded by Gulo.
- prot_pool -> prot_Q8K009 in the cytoplasm. usage_prot_Q8K009, encoded by Aldh1l2.
- prot_pool -> prot_Q8K023 in the cytoplasm. usage_prot_Q8K023, encoded by Akr1c18.
- prot_pool -> prot_Q8K078 in the cytoplasm. usage_prot_Q8K078, encoded by Slco4a1.
- prot_pool -> prot_Q8K0C4 in the cytoplasm. usage_prot_Q8K0C4, encoded by Cyp51.
- prot_pool -> prot_Q8K0H1 in the cytoplasm. usage_prot_Q8K0H1, encoded by Slc47a1.
- prot_pool -> prot_Q8K169 in the cytoplasm. usage_prot_Q8K169, encoded by Ugt2b5.
- prot_pool -> prot_Q8K183 in the cytoplasm. usage_prot_Q8K183, encoded by Pdxk.
- prot_pool -> prot_Q8K274 in the cytoplasm. usage_prot_Q8K274, encoded by Fn3krp.
- prot_pool -> prot_Q8K2C9 in the cytoplasm. usage_prot_Q8K2C9, encoded by Hacd3.
- prot_pool -> prot_Q8K2J0 in the cytoplasm. usage_prot_Q8K2J0, encoded by Plcd3.
- prot_pool -> prot_Q8K2P7 in the cytoplasm. usage_prot_Q8K2P7, encoded by Slc38a1.
- L-Glutamine [synaptic cleft] + Sodium [synaptic cleft] + 17.4101 prot_Q8K2P7 [cytoplasm] -> L-Glutamine [presynaptic cytoplasm] + Sodium [presynaptic cytoplasm]. Glutamine transport, prec, encoded by Slc38a1.
- prot_pool -> prot_Q8K358 in the cytoplasm. usage_prot_Q8K358, encoded by Pigu.
- prot_pool -> prot_Q8K395 in the cytoplasm. usage_prot_Q8K395, encoded by Thnsl1.
- prot_pool -> prot_Q8K3F7 in the cytoplasm. usage_prot_Q8K3F7, encoded by Tdh.
- prot_pool -> prot_Q8K3J7 in the cytoplasm. usage_prot_Q8K3J7, encoded by Aacs.
- prot_pool -> prot_Q8K3P0 in the cytoplasm. usage_prot_Q8K3P0, encoded by Sdr9c7.
- prot_pool -> prot_Q8K3R3 in the cytoplasm. usage_prot_Q8K3R3, encoded by Plcd4.
- prot_pool -> prot_Q8K440 in the cytoplasm. usage_prot_Q8K440, encoded by Abca8b.
- prot_pool -> prot_Q8K4D3 in the cytoplasm. usage_prot_Q8K4D3, encoded by Slc36a1.
- prot_pool -> prot_Q8K4D7 in the cytoplasm. usage_prot_Q8K4D7, encoded by Plcz1.
- prot_pool -> prot_Q8K4S1 in the cytoplasm. usage_prot_Q8K4S1, encoded by Plce1.
- prot_pool -> prot_Q8K4X7 in the cytoplasm. usage_prot_Q8K4X7, encoded by Agpat4.
- prot_pool -> prot_Q8K596 in the cytoplasm. usage_prot_Q8K596, encoded by Slc8a2.
- prot_pool -> prot_Q8QZR5 in the cytoplasm. usage_prot_Q8QZR5, encoded by Gpt.
- prot_pool -> prot_Q8R000 in the cytoplasm. usage_prot_Q8R000, encoded by Slc51a.
- prot_pool -> prot_Q8R070 in the cytoplasm. usage_prot_Q8R070, encoded by Slc37a1.
- prot_pool -> prot_Q8R071 in the cytoplasm. usage_prot_Q8R071, encoded by Itpka.
- prot_pool -> prot_Q8R084 in the cytoplasm. usage_prot_Q8R084, encoded by Ugt2b1.
- prot_pool -> prot_Q8R086 in the cytoplasm. usage_prot_Q8R086, encoded by Suox.
- prot_pool -> prot_Q8R0F7 in the cytoplasm. usage_prot_Q8R0F7, encoded by Kynu.
- prot_pool -> prot_Q8R0U8 in the cytoplasm. usage_prot_Q8R0U8, encoded by Xylb.
- prot_pool -> prot_Q8R0Z1 in the cytoplasm. usage_prot_Q8R0Z1, encoded by Agmat.
- prot_pool -> prot_Q8R0Z5 in the cytoplasm. usage_prot_Q8R0Z5, encoded by Slc25a28.
- prot_pool -> prot_Q8R123 in the cytoplasm. usage_prot_Q8R123, encoded by Flad1.
- prot_pool -> prot_Q8R139 in the cytoplasm. usage_prot_Q8R139, encoded by Slc29a4.
- prot_pool -> prot_Q8R1K7 in the cytoplasm. usage_prot_Q8R1K7, encoded by Acsm2.
- prot_pool -> prot_Q8R1Q7 in the cytoplasm. usage_prot_Q8R1Q7, encoded by Arg2.
- prot_pool -> prot_Q8R1Q9 in the cytoplasm. usage_prot_Q8R1Q9, encoded by Rbks.
- prot_pool -> prot_Q8R219 in the cytoplasm. usage_prot_Q8R219, encoded by Cda.
- prot_pool -> prot_Q8R2N1 in the cytoplasm. usage_prot_Q8R2N1, encoded by Aqp3.
- prot_pool -> prot_Q8R2Z3 in the cytoplasm. usage_prot_Q8R2Z3, encoded by Slc26a7.
- prot_pool -> prot_Q8R318 in the cytoplasm. usage_prot_Q8R318, encoded by Akr1b10.
- prot_pool -> prot_Q8R3B1 in the cytoplasm. usage_prot_Q8R3B1, encoded by Plcd1.
- prot_pool -> prot_Q8R3H3 in the cytoplasm. usage_prot_Q8R3H3, encoded by Echdc2.
- prot_pool -> prot_Q8R4G6 in the cytoplasm. usage_prot_Q8R4G6, encoded by Mgat5.
- prot_pool -> prot_Q8R4H7 in the cytoplasm. usage_prot_Q8R4H7, encoded by Nags.
- prot_pool -> prot_Q8R4N0 in the cytoplasm. usage_prot_Q8R4N0, encoded by Clybl.
- prot_pool -> prot_Q8R4V3 in the cytoplasm. usage_prot_Q8R4V3, encoded by Acat3.
- prot_pool -> prot_Q8R4X1 in the cytoplasm. usage_prot_Q8R4X1, encoded by Acer1.
- prot_pool -> prot_Q8R5C9 in the cytoplasm. usage_prot_Q8R5C9, encoded by Acacb.
- prot_pool -> prot_Q8VC60 in the cytoplasm. usage_prot_Q8VC60, encoded by Glb1l.
- prot_pool -> prot_Q8VC69 in the cytoplasm. usage_prot_Q8VC69, encoded by Slc22a6.
- prot_pool -> prot_Q8VCA0 in the cytoplasm. usage_prot_Q8VCA0, encoded by Slc22a19.
- prot_pool -> prot_Q8VCA4 in the cytoplasm. usage_prot_Q8VCA4, encoded by Cyp4f15.
- prot_pool -> prot_Q8VCB3 in the cytoplasm. usage_prot_Q8VCB3, encoded by Gys2.
- prot_pool -> prot_Q8VCC1 in the cytoplasm. usage_prot_Q8VCC1, encoded by Hpgd.
- prot_pool -> prot_Q8VCE6 in the cytoplasm. usage_prot_Q8VCE6, encoded by Nt5m.
- prot_pool -> prot_Q8VCF1 in the cytoplasm. usage_prot_Q8VCF1, encoded by Cant1.
- prot_pool -> prot_Q8VCH0 in the cytoplasm. usage_prot_Q8VCH0, encoded by Acaa1b.
- prot_pool -> prot_Q8VCH6 in the cytoplasm. usage_prot_Q8VCH6, encoded by Dhcr24.
- prot_pool -> prot_Q8VCH7 in the cytoplasm. usage_prot_Q8VCH7, encoded by Rdh10.
- prot_pool -> prot_Q8VCN3 in the cytoplasm. usage_prot_Q8VCN3, encoded by Ugt2b37.
- prot_pool -> prot_Q8VCN5 in the cytoplasm. usage_prot_Q8VCN5, encoded by Cth.
- prot_pool -> prot_Q8VCS3 in the cytoplasm. usage_prot_Q8VCS3, encoded by Fam20b.
- prot_pool -> prot_Q8VCT4 in the cytoplasm. usage_prot_Q8VCT4, encoded by Ces1d.
- prot_pool -> prot_Q8VCX1 in the cytoplasm. usage_prot_Q8VCX1, encoded by Akr1d1.
- prot_pool -> prot_Q8VCY5 in the cytoplasm. usage_prot_Q8VCY5, encoded by Slc17a3.
- prot_pool -> prot_Q8VCZ9 in the cytoplasm. usage_prot_Q8VCZ9, encoded by Prodh2.
- prot_pool -> prot_Q8VD53 in the cytoplasm. usage_prot_Q8VD53, encoded by Acer2.
- prot_pool -> prot_Q8VDB9 in the cytoplasm. usage_prot_Q8VDB9, encoded by Slc6a20a.
- prot_pool -> prot_Q8VDE6 in the cytoplasm. usage_prot_Q8VDE6, encoded by Slc22a26.
- prot_pool -> prot_Q8VDF0 in the cytoplasm. usage_prot_Q8VDF0, encoded by B4galnt1.
- prot_pool -> prot_Q8VDG5 in the cytoplasm. usage_prot_Q8VDG5, encoded by Ppcs.
- prot_pool -> prot_Q8VDT1 in the cytoplasm. usage_prot_Q8VDT1, encoded by Slc5a9.
- prot_pool -> prot_Q8VE11 in the cytoplasm. usage_prot_Q8VE11, encoded by Mtmr6.
- prot_pool -> prot_Q8VEK9 in the cytoplasm. usage_prot_Q8VEK9, encoded by Slc15a2.
- L-Cysteinylglycine [synaptic cleft] + H+ [synaptic cleft] + 0.231547 prot_Q8VEK9 [cytoplasm] -> L-Cysteinylglycine [presynaptic cytoplasm] + H+ [presynaptic cytoplasm]. Cys-Gly transport, prec, encoded by Slc15a2.
- prot_pool -> prot_Q8VHL1 in the cytoplasm. usage_prot_Q8VHL1, encoded by Setd7.
- prot_pool -> prot_Q8VI38 in the cytoplasm. usage_prot_Q8VI38, encoded by Gbgt1.
- prot_pool -> prot_Q91UZ1 in the cytoplasm. usage_prot_Q91UZ1, encoded by Plcb4.
- prot_pool -> prot_Q91UZ5 in the cytoplasm. usage_prot_Q91UZ5, encoded by Impa2.
- prot_pool -> prot_Q91VA0 in the cytoplasm. usage_prot_Q91VA0, encoded by Acsm1.
- prot_pool -> prot_Q91VE0 in the cytoplasm. usage_prot_Q91VE0, encoded by Slc27a4.
- prot_pool -> prot_Q91VM9 in the cytoplasm. usage_prot_Q91VM9, encoded by Ppa2.
- prot_pool -> prot_Q91VR2 in the cytoplasm. usage_prot_Q91VR2, encoded by Atp5f1c.
- prot_pool -> prot_Q91W29 in the cytoplasm. usage_prot_Q91W29, encoded by Cox4i2.
- prot_pool -> prot_Q91W87 in the cytoplasm. usage_prot_Q91W87, encoded by Cyp2d22.
- prot_pool -> prot_Q91W97 in the cytoplasm. usage_prot_Q91W97, encoded by Hkdc1.
- prot_pool -> prot_Q91WB2 in the cytoplasm. usage_prot_Q91WB2, encoded by Plpp7.
- prot_pool -> prot_Q91WC9 in the cytoplasm. usage_prot_Q91WC9, encoded by Daglb.
- prot_pool -> prot_Q91WD8 in the cytoplasm. usage_prot_Q91WD8, encoded by Slc24a1.
- prot_pool -> prot_Q91WF7 in the cytoplasm. usage_prot_Q91WF7, encoded by Fig4.
- prot_pool -> prot_Q91WH2 in the cytoplasm. usage_prot_Q91WH2, encoded by Ugt2b38.
- prot_pool -> prot_Q91WK5 in the cytoplasm. usage_prot_Q91WK5, encoded by Gcsh.
- prot_pool -> prot_Q91WL8 in the cytoplasm. usage_prot_Q91WL8, encoded by Wwox.
- prot_pool -> prot_Q91WP8 in the cytoplasm. usage_prot_Q91WP8, encoded by Ndufv3.
- prot_pool -> prot_Q91WR5 in the cytoplasm. usage_prot_Q91WR5, encoded by Akr1c21.
- prot_pool -> prot_Q91WR8 in the cytoplasm. usage_prot_Q91WR8, encoded by Gpx6.
- prot_pool -> prot_Q91WS4 in the cytoplasm. usage_prot_Q91WS4, encoded by Bhmt2.
- prot_pool -> prot_Q91WW7 in the cytoplasm. usage_prot_Q91WW7, encoded by Pnpla3.
- prot_pool -> prot_Q91X34 in the cytoplasm. usage_prot_Q91X34, encoded by Baat.
- prot_pool -> prot_Q91X88 in the cytoplasm. usage_prot_Q91X88, encoded by Pomgnt1.
- prot_pool -> prot_Q91X91 in the cytoplasm. usage_prot_Q91X91, encoded by Qprt.
- prot_pool -> prot_Q91XA9 in the cytoplasm. usage_prot_Q91XA9, encoded by Chia1.
- prot_pool -> prot_Q91XD4 in the cytoplasm. usage_prot_Q91XD4, encoded by Ftcd.
- prot_pool -> prot_Q91XE0 in the cytoplasm. usage_prot_Q91XE0, encoded by Glyat.
- prot_pool -> prot_Q91XU3 in the cytoplasm. usage_prot_Q91XU3, encoded by Pip4k2c.
- prot_pool -> prot_Q91Y63 in the cytoplasm. usage_prot_Q91Y63, encoded by Slc13a3.
- prot_pool -> prot_Q91Z92 in the cytoplasm. usage_prot_Q91Z92, encoded by B3galt6.
- prot_pool -> prot_Q91ZE0 in the cytoplasm. usage_prot_Q91ZE0, encoded by Tmlhe.
- prot_pool -> prot_Q91ZQ1 in the cytoplasm. usage_prot_Q91ZQ1, encoded by Pde6c.
- prot_pool -> prot_Q920G8 in the cytoplasm. usage_prot_Q920G8, encoded by Slc25a37.
- prot_pool -> prot_Q920R6 in the cytoplasm. usage_prot_Q920R6, encoded by Atp6v0a4.
- prot_pool -> prot_Q920V1 in the cytoplasm. usage_prot_Q920V1, encoded by B3galnt1.
- prot_pool -> prot_Q921Q3 in the cytoplasm. usage_prot_Q921Q3, encoded by Alg1.
- prot_pool -> prot_Q921S5 in the cytoplasm. usage_prot_Q921S5, encoded by Atp6v0d1.
- prot_pool -> prot_Q923I7 in the cytoplasm. usage_prot_Q923I7, encoded by Slc5a2.
- prot_pool -> prot_Q924Y0 in the cytoplasm. usage_prot_Q924Y0, encoded by Bbox1.
- prot_pool -> prot_Q99J99 in the cytoplasm. usage_prot_Q99J99, encoded by Mpst.
- prot_pool -> prot_Q99JS7 in the cytoplasm. usage_prot_Q99JS7, encoded by Pon3.
- prot_pool -> prot_Q99JT9 in the cytoplasm. usage_prot_Q99JT9, encoded by Adi1.
- prot_pool -> prot_Q99JY8 in the cytoplasm. usage_prot_Q99JY8, encoded by Plpp3.
- prot_pool -> prot_Q99K89 in the cytoplasm. usage_prot_Q99K89, encoded by Slco1a5.
- prot_pool -> prot_Q99KF4 in the cytoplasm. usage_prot_Q99KF4, encoded by Slc9a1.
- prot_pool -> prot_Q99KF5 in the cytoplasm. usage_prot_Q99KF5, encoded by Hprt1.
- prot_pool -> prot_Q99KT3 in the cytoplasm. usage_prot_Q99KT3, encoded by Slc19a2.
- prot_pool -> prot_Q99KT8 in the cytoplasm. usage_prot_Q99KT8, encoded by Uck2.
- prot_pool -> prot_Q99LC3 in the cytoplasm. usage_prot_Q99LC3, encoded by Ndufa10.
- prot_pool -> prot_Q99LC5 in the cytoplasm. usage_prot_Q99LC5, encoded by Etfa.
- prot_pool -> prot_Q99LV7 in the cytoplasm. usage_prot_Q99LV7, encoded by Pigx.
- prot_pool -> prot_Q99LX3 in the cytoplasm. usage_prot_Q99LX3, encoded by Cyp27a1.
- prot_pool -> prot_Q99ME6 in the cytoplasm. usage_prot_Q99ME6, encoded by Atp1b4.
- prot_pool -> prot_Q99ML6 in the cytoplasm. usage_prot_Q99ML6, encoded by Slc25a2.
- prot_pool -> prot_Q99MY8 in the cytoplasm. usage_prot_Q99MY8, encoded by Ash1l.
- prot_pool -> prot_Q99N16 in the cytoplasm. usage_prot_Q99N16, encoded by Cyp4f18.
- prot_pool -> prot_Q99N19 in the cytoplasm. usage_prot_Q99N19, encoded by Cyp4f13.
- prot_pool -> prot_Q99N99 in the cytoplasm. usage_prot_Q99N99, encoded by Srd5a2.
- prot_pool -> prot_Q99NK7 in the cytoplasm. usage_prot_Q99NK7, encoded by Tyr.
- prot_pool -> prot_Q99P65 in the cytoplasm. usage_prot_Q99P65, encoded by Slc29a3.
- prot_pool -> prot_Q99PD7 in the cytoplasm. usage_prot_Q99PD7, encoded by Slc24a3.
- prot_pool -> prot_Q99PG0 in the cytoplasm. usage_prot_Q99PG0, encoded by Aadac.
- prot_pool -> prot_Q99PI4 in the cytoplasm. usage_prot_Q99PI4, encoded by Lpin3.
- prot_pool -> prot_Q99PL8 in the cytoplasm. usage_prot_Q99PL8, encoded by Slc19a3.
- prot_pool -> prot_Q99PN0 in the cytoplasm. usage_prot_Q99PN0, encoded by Slc5a5.
- prot_pool -> prot_Q9CPP1 in the cytoplasm. usage_prot_Q9CPP1, encoded by Khk.
- prot_pool -> prot_Q9CPP7 in the cytoplasm. usage_prot_Q9CPP7, encoded by Lipf.
- prot_pool -> prot_Q9CPQ8 in the cytoplasm. usage_prot_Q9CPQ8, encoded by Atp5mg.
- prot_pool -> prot_Q9CPT3 in the cytoplasm. usage_prot_Q9CPT3, encoded by Nanp.
- prot_pool -> prot_Q9CPU2 in the cytoplasm. usage_prot_Q9CPU2, encoded by Ndufb2.
- prot_pool -> prot_Q9CPU4 in the cytoplasm. usage_prot_Q9CPU4, encoded by Mgst3.
- prot_pool -> prot_Q9CPY7 in the cytoplasm. usage_prot_Q9CPY7, encoded by Lap3.
- prot_pool -> prot_Q9CQ43 in the cytoplasm. usage_prot_Q9CQ43, encoded by Dut.
- prot_pool -> prot_Q9CQ65 in the cytoplasm. usage_prot_Q9CQ65, encoded by Mtap.
- prot_pool -> prot_Q9CQ75 in the cytoplasm. usage_prot_Q9CQ75, encoded by Ndufa2.
- prot_pool -> prot_Q9CQB4 in the cytoplasm. usage_prot_Q9CQB4, encoded by Uqcrb.
- prot_pool -> prot_Q9CQC2 in the cytoplasm. usage_prot_Q9CQC2, encoded by Clps.
- prot_pool -> prot_Q9CQJ1 in the cytoplasm. usage_prot_Q9CQJ1, encoded by Higd2a.
- prot_pool -> prot_Q9CQQ7 in the cytoplasm. usage_prot_Q9CQQ7, encoded by Atp5pb.
- prot_pool -> prot_Q9CQY9 in the cytoplasm. usage_prot_Q9CQY9, encoded by Ndufc1.
- prot_pool -> prot_Q9CQZ5 in the cytoplasm. usage_prot_Q9CQZ5, encoded by Ndufa6.
- prot_pool -> prot_Q9CQZ6 in the cytoplasm. usage_prot_Q9CQZ6, encoded by Ndufb3.
- prot_pool -> prot_Q9CR61 in the cytoplasm. usage_prot_Q9CR61, encoded by Ndufb7.
- prot_pool -> prot_Q9CR68 in the cytoplasm. usage_prot_Q9CR68, encoded by Uqcrfs1.
- prot_pool -> prot_Q9CR84 in the cytoplasm. usage_prot_Q9CR84, encoded by Atp5mc1.
- prot_pool -> prot_Q9CRA4 in the cytoplasm. usage_prot_Q9CRA4, encoded by Msmo1.
- prot_pool -> prot_Q9CRA7 in the cytoplasm. usage_prot_Q9CRA7, encoded by Dmac2l.
- prot_pool -> prot_Q9CRF4 in the cytoplasm. usage_prot_Q9CRF4, encoded by Oxct1.
- prot_pool -> prot_Q9CS42 in the cytoplasm. usage_prot_Q9CS42, encoded by Prps2.
- prot_pool -> prot_Q9CTE2 in the cytoplasm. usage_prot_Q9CTE2, encoded by Sucla2.
- prot_pool -> prot_Q9CU60 in the cytoplasm. usage_prot_Q9CU60, encoded by Oga.
- prot_pool -> prot_Q9CVN7 in the cytoplasm. usage_prot_Q9CVN7, encoded by Slc26a2.
- prot_pool -> prot_Q9CVX4 in the cytoplasm. usage_prot_Q9CVX4, encoded by Abcc3.
- prot_pool -> prot_Q9CVZ0 in the cytoplasm. usage_prot_Q9CVZ0, encoded by Slc38a4.
- prot_pool -> prot_Q9CWA5 in the cytoplasm. usage_prot_Q9CWA5, encoded by Nme3.
- prot_pool -> prot_Q9CX10 in the cytoplasm. usage_prot_Q9CX10, encoded by Slc25a27.
- prot_pool -> prot_Q9CX98 in the cytoplasm. usage_prot_Q9CX98, encoded by Cyp2u1.
- prot_pool -> prot_Q9CXB2 in the cytoplasm. usage_prot_Q9CXB2, encoded by Slc10a6.
- prot_pool -> prot_Q9CXI0 in the cytoplasm. usage_prot_Q9CXI0, encoded by Coq5.
- prot_pool -> prot_Q9CXI3 in the cytoplasm. usage_prot_Q9CXI3, encoded by Moxd1.
- prot_pool -> prot_Q9CXV1 in the cytoplasm. usage_prot_Q9CXV1, encoded by Sdhd.
- prot_pool -> prot_Q9CXY9 in the cytoplasm. usage_prot_Q9CXY9, encoded by Pigk.
- prot_pool -> prot_Q9CZN7 in the cytoplasm. usage_prot_Q9CZN7, encoded by Shmt2.
- prot_pool -> prot_Q9CZS1 in the cytoplasm. usage_prot_Q9CZS1, encoded by Aldh1b1.
- prot_pool -> prot_Q9D051 in the cytoplasm. usage_prot_Q9D051, encoded by Pdhb.
- prot_pool -> prot_Q9D1E6 in the cytoplasm. usage_prot_Q9D1E6, encoded by Tbcb.
- prot_pool -> prot_Q9D1E8 in the cytoplasm. usage_prot_Q9D1E8, encoded by Agpat5.
- prot_pool -> prot_Q9D1Q4 in the cytoplasm. usage_prot_Q9D1Q4, encoded by Dpm3.
- prot_pool -> prot_Q9D2H1 in the cytoplasm. usage_prot_Q9D2H1, encoded by Cox7b2.
- prot_pool -> prot_Q9D2H2 in the cytoplasm. usage_prot_Q9D2H2, encoded by Ak7.
- prot_pool -> prot_Q9D2Y9 in the cytoplasm. usage_prot_Q9D2Y9, encoded by Elovl7.
- prot_pool -> prot_Q9D306 in the cytoplasm. usage_prot_Q9D306, encoded by Mgat4c.
- prot_pool -> prot_Q9D3B1 in the cytoplasm. usage_prot_Q9D3B1, encoded by Hacd2.
- prot_pool -> prot_Q9D4B1 in the cytoplasm. usage_prot_Q9D4B1, encoded by Sgms2.
- prot_pool -> prot_Q9D4D4 in the cytoplasm. usage_prot_Q9D4D4, encoded by Tktl2.
- prot_pool -> prot_Q9D4F2 in the cytoplasm. usage_prot_Q9D4F2, encoded by Plpp6.
- prot_pool -> prot_Q9D4M9 in the cytoplasm. usage_prot_Q9D4M9, encoded by Galnt15.
- prot_pool -> prot_Q9D4R2 in the cytoplasm. usage_prot_Q9D4R2, encoded by Mgat4d.
- prot_pool -> prot_Q9D4V0 in the cytoplasm. usage_prot_Q9D4V0, encoded by Etnk1.
- prot_pool -> prot_Q9D517 in the cytoplasm. usage_prot_Q9D517, encoded by Agpat3.
- prot_pool -> prot_Q9D593 in the cytoplasm. usage_prot_Q9D593, encoded by Atp6v1e2.
- prot_pool -> prot_Q9D5H4 in the cytoplasm. usage_prot_Q9D5H4, encoded by Ftmt.
- prot_pool -> prot_Q9D6E8 in the cytoplasm. usage_prot_Q9D6E8, encoded by Tymp.
- prot_pool -> prot_Q9D6J5 in the cytoplasm. usage_prot_Q9D6J5, encoded by Ndufb8.
- prot_pool -> prot_Q9D6J6 in the cytoplasm. usage_prot_Q9D6J6, encoded by Ndufv2.
- prot_pool -> prot_Q9D6N1 in the cytoplasm. usage_prot_Q9D6N1, encoded by Ca13.
- prot_pool -> prot_Q9D6X5 in the cytoplasm. usage_prot_Q9D6X5, encoded by Slc52a3.
- prot_pool -> prot_Q9D7X8 in the cytoplasm. usage_prot_Q9D7X8, encoded by Ggct.
- prot_pool -> prot_Q9D816 in the cytoplasm. usage_prot_Q9D816, encoded by Cyp2c55.
- prot_pool -> prot_Q9D819 in the cytoplasm. usage_prot_Q9D819, encoded by Ppa1.
- prot_pool -> prot_Q9D8C9 in the cytoplasm. usage_prot_Q9D8C9, encoded by Pnp2.
- prot_pool -> prot_Q9D8F3 in the cytoplasm. usage_prot_Q9D8F3, encoded by Slc52a2.
- prot_pool -> prot_Q9D939 in the cytoplasm. usage_prot_Q9D939, encoded by Sult1c2.
- prot_pool -> prot_Q9D964 in the cytoplasm. usage_prot_Q9D964, encoded by Gatm.
- prot_pool -> prot_Q9D967 in the cytoplasm. usage_prot_Q9D967, encoded by Mdp1.
- prot_pool -> prot_Q9DA79 in the cytoplasm. usage_prot_Q9DA79, encoded by Dpep3.
- prot_pool -> prot_Q9DAK4 in the cytoplasm. usage_prot_Q9DAK4, encoded by Fabp12.
- prot_pool -> prot_Q9DAK9 in the cytoplasm. usage_prot_Q9DAK9, encoded by Phpt1.
- prot_pool -> prot_Q9DB41 in the cytoplasm. usage_prot_Q9DB41, encoded by Slc25a18.
- prot_pool -> prot_Q9DB77 in the cytoplasm. usage_prot_Q9DB77, encoded by Uqcrc2.
- prot_pool -> prot_Q9DBA8 in the cytoplasm. usage_prot_Q9DBA8, encoded by Amdhd1.
- prot_pool -> prot_Q9DBL7 in the cytoplasm. usage_prot_Q9DBL7, encoded by Coasy.
- prot_pool -> prot_Q9DBT5 in the cytoplasm. usage_prot_Q9DBT5, encoded by Ampd2.
- prot_pool -> prot_Q9DC70 in the cytoplasm. usage_prot_Q9DC70, encoded by Ndufs7.
- prot_pool -> prot_Q9DCC4 in the cytoplasm. usage_prot_Q9DCC4, encoded by Pycr3.
- prot_pool -> prot_Q9DCL9 in the cytoplasm. usage_prot_Q9DCL9, encoded by Paics.
- prot_pool -> prot_Q9DCP2 in the cytoplasm. usage_prot_Q9DCP2, encoded by Slc38a3.
- prot_pool -> prot_Q9DCT2 in the cytoplasm. usage_prot_Q9DCT2, encoded by Ndufs3.
- prot_pool -> prot_Q9DCX2 in the cytoplasm. usage_prot_Q9DCX2, encoded by Atp5pd.
- prot_pool -> prot_Q9DCZ1 in the cytoplasm. usage_prot_Q9DCZ1, encoded by Gmpr.
- prot_pool -> prot_Q9EP78 in the cytoplasm. usage_prot_Q9EP78, encoded by Chst7.
- prot_pool -> prot_Q9EPK3 in the cytoplasm. usage_prot_Q9EPK3, encoded by Ndufb9.
- prot_pool -> prot_Q9EPL0 in the cytoplasm. usage_prot_Q9EPL0, encoded by Xylt2.
- prot_pool -> prot_Q9EPS3 in the cytoplasm. usage_prot_Q9EPS3, encoded by Glce.
- prot_pool -> prot_Q9EQ06 in the cytoplasm. usage_prot_Q9EQ06, encoded by Hsd17b11.
- prot_pool -> prot_Q9EQ08 in the cytoplasm. usage_prot_Q9EQ08, encoded by Sgsh.
- prot_pool -> prot_Q9EQC0 in the cytoplasm. usage_prot_Q9EQC0, encoded by Chst1.
- prot_pool -> prot_Q9EQG9 in the cytoplasm. usage_prot_Q9EQG9, encoded by Cert1.
- prot_pool -> prot_Q9EQH7 in the cytoplasm. usage_prot_Q9EQH7, encoded by Ndst3.
- prot_pool -> prot_Q9EQW4 in the cytoplasm. usage_prot_Q9EQW4, encoded by Cyp3a44.
- prot_pool -> prot_Q9EQW8 in the cytoplasm. usage_prot_Q9EQW8, encoded by Ndst4.
- prot_pool -> prot_Q9ER35 in the cytoplasm. usage_prot_Q9ER35, encoded by Fn3k.
- prot_pool -> prot_Q9ERK6 in the cytoplasm. usage_prot_Q9ERK6, encoded by Phex.
- prot_pool -> prot_Q9ERS2 in the cytoplasm. usage_prot_Q9ERS2, encoded by Ndufa13.
- prot_pool -> prot_Q9ES88 in the cytoplasm. usage_prot_Q9ES88, encoded by Slc13a2.
- prot_pool -> prot_Q9ESG4 in the cytoplasm. usage_prot_Q9ESG4, encoded by Cltrn.
- prot_pool -> prot_Q9ESL0 in the cytoplasm. usage_prot_Q9ESL0, encoded by Oxct2b.
- prot_pool -> prot_Q9ESZ5 in the cytoplasm. usage_prot_Q9ESZ5, encoded by Acaca.
- prot_pool -> prot_Q9JHE4 in the cytoplasm. usage_prot_Q9JHE4, encoded by Gal3st1.
- prot_pool -> prot_Q9JHF7 in the cytoplasm. usage_prot_Q9JHF7, encoded by Hpgds.
- prot_pool -> prot_Q9JHI4 in the cytoplasm. usage_prot_Q9JHI4, encoded by Slc13a1.
- prot_pool -> prot_Q9JHI5 in the cytoplasm. usage_prot_Q9JHI5, encoded by Ivd.
- prot_pool -> prot_Q9JHI9 in the cytoplasm. usage_prot_Q9JHI9, encoded by Slc40a1.
- prot_pool -> prot_Q9JHU9 in the cytoplasm. usage_prot_Q9JHU9, encoded by Isyna1.
- prot_pool -> prot_Q9JI67 in the cytoplasm. usage_prot_Q9JI67, encoded by B3galt5.
- prot_pool -> prot_Q9JJ06 in the cytoplasm. usage_prot_Q9JJ06, encoded by C1galt1.
- prot_pool -> prot_Q9JJ90 in the cytoplasm. usage_prot_Q9JJ90, encoded by Pdxp.
- prot_pool -> prot_Q9JJA0 in the cytoplasm. usage_prot_Q9JJA0, encoded by Gstz1.
- prot_pool -> prot_Q9JJQ0 in the cytoplasm. usage_prot_Q9JJQ0, encoded by Pigb.
- prot_pool -> prot_Q9JJS6 in the cytoplasm. usage_prot_Q9JJS6, encoded by Bco1.
- prot_pool -> prot_Q9JL27 in the cytoplasm. usage_prot_Q9JL27, encoded by Fut2.
- prot_pool -> prot_Q9JL39 in the cytoplasm. usage_prot_Q9JL39, encoded by Abcb11.
- prot_pool -> prot_Q9JL42 in the cytoplasm. usage_prot_Q9JL42, encoded by Abcc2.
- prot_pool -> prot_Q9JL43 in the cytoplasm. usage_prot_Q9JL43, encoded by Abcc5.
- prot_pool -> prot_Q9JM14 in the cytoplasm. usage_prot_Q9JM14, encoded by Nt5c.
- prot_pool -> prot_Q9JMA7 in the cytoplasm. usage_prot_Q9JMA7, encoded by Cyp3a41b.
- prot_pool -> prot_Q9JMA9 in the cytoplasm. usage_prot_Q9JMA9, encoded by Slc6a14.
- prot_pool -> prot_Q9JMK0 in the cytoplasm. usage_prot_Q9JMK0, encoded by B4galt5.
- prot_pool -> prot_Q9QUJ7 in the cytoplasm. usage_prot_Q9QUJ7, encoded by Acsl4.
- prot_pool -> prot_Q9QUL3 in the cytoplasm. usage_prot_Q9QUL3, encoded by Pla2g2e.
- prot_pool -> prot_Q9QUP4 in the cytoplasm. usage_prot_Q9QUP4, encoded by Chst5.
- prot_pool -> prot_Q9QWG7 in the cytoplasm. usage_prot_Q9QWG7, encoded by Sult1b1.
- prot_pool -> prot_Q9QWR8 in the cytoplasm. usage_prot_Q9QWR8, encoded by Naga.
- prot_pool -> prot_Q9QXE6 in the cytoplasm. usage_prot_Q9QXE6, encoded by Mlycd.
- prot_pool -> prot_Q9QXN5 in the cytoplasm. usage_prot_Q9QXN5, encoded by Miox.
- prot_pool -> prot_Q9QXQ1 in the cytoplasm. usage_prot_Q9QXQ1, encoded by Pde7b.
- prot_pool -> prot_Q9QXW9 in the cytoplasm. usage_prot_Q9QXW9, encoded by Slc7a8.
- prot_pool -> prot_Q9QXX3 in the cytoplasm. usage_prot_Q9QXX3, encoded by Pla2g10.
- prot_pool -> prot_Q9QY65 in the cytoplasm. usage_prot_Q9QY65, encoded by Slc12a4.
- prot_pool -> prot_Q9QY93 in the cytoplasm. usage_prot_Q9QY93, encoded by Dctpp1.
- prot_pool -> prot_Q9QYK5 in the cytoplasm. usage_prot_Q9QYK5, encoded by Hs6st1.
- prot_pool -> prot_Q9QZ39 in the cytoplasm. usage_prot_Q9QZ39, encoded by St6galnac1.
- prot_pool -> prot_Q9QZA0 in the cytoplasm. usage_prot_Q9QZA0, encoded by Ca5b.
- prot_pool -> prot_Q9QZD8 in the cytoplasm. usage_prot_Q9QZD8, encoded by Slc25a10.
- prot_pool -> prot_Q9QZS6 in the cytoplasm. usage_prot_Q9QZS6, encoded by Hs3st3b1.
- prot_pool -> prot_Q9QZT4 in the cytoplasm. usage_prot_Q9QZT4, encoded by Pla2g2f.
- H2O + Phosphatidylethanolamine + 9.71643 prot_Q9QZT4 -> R Total 2 Position + H+ + 2-Linoleoylglycerophosphoethanolamine in the cytoplasm. Formation of 2-Linoleoylglycerophosphoethanolamine by Phospholipase A2, encoded by Pla2g2f.
- prot_pool -> prot_Q9QZZ3 in the cytoplasm. usage_prot_Q9QZZ3, encoded by Crot.
- prot_pool -> prot_Q9R092 in the cytoplasm. usage_prot_Q9R092, encoded by Rdh8.
- prot_pool -> prot_Q9R0M5 in the cytoplasm. usage_prot_Q9R0M5, encoded by Tpk1.
- prot_pool -> prot_Q9R0Q7 in the cytoplasm. usage_prot_Q9R0Q7, encoded by Ptges3.
- prot_pool -> prot_Q9R0Z4 in the cytoplasm. usage_prot_Q9R0Z4, encoded by Ehhadh.
- prot_pool -> prot_Q9R155 in the cytoplasm. usage_prot_Q9R155, encoded by Slc26a4.
- prot_pool -> prot_Q9R1C6 in the cytoplasm. usage_prot_Q9R1C6, encoded by Dgke.
- prot_pool -> prot_Q9R1R8 in the cytoplasm. usage_prot_Q9R1R8, encoded by Rdh11.
- prot_pool -> prot_Q9WU65 in the cytoplasm. usage_prot_Q9WU65, encoded by Gk2.
- prot_pool -> prot_Q9WUJ4 in the cytoplasm. usage_prot_Q9WUJ4, encoded by Slc9a2.
- prot_pool -> prot_Q9WUJ5 in the cytoplasm. usage_prot_Q9WUJ5, encoded by Slc9a3.
- prot_pool -> prot_Q9WUM5 in the cytoplasm. usage_prot_Q9WUM5, encoded by Suclg1.
- prot_pool -> prot_Q9WUZ9 in the cytoplasm. usage_prot_Q9WUZ9, encoded by Entpd5.
- prot_pool -> prot_Q9WV27 in the cytoplasm. usage_prot_Q9WV27, encoded by Atp1a4.
- prot_pool -> prot_Q9WV38 in the cytoplasm. usage_prot_Q9WV38, encoded by Slc2a5.
- prot_pool -> prot_Q9WVC8 in the cytoplasm. usage_prot_Q9WVC8, encoded by Slc26a3.
- prot_pool -> prot_Q9WVF6 in the cytoplasm. usage_prot_Q9WVF6, encoded by Pla2g2d.
- prot_pool -> prot_Q9WVG5 in the cytoplasm. usage_prot_Q9WVG5, encoded by Lipg.
- prot_pool -> prot_Q9WVK8 in the cytoplasm. usage_prot_Q9WVK8, encoded by Cyp46a1.
- prot_pool -> prot_Q9WVL3 in the cytoplasm. usage_prot_Q9WVL3, encoded by Slc12a7.
- prot_pool -> prot_Q9Z0F0 in the cytoplasm. usage_prot_Q9Z0F0, encoded by B3galt4.
- prot_pool -> prot_Q9Z0F5 in the cytoplasm. usage_prot_Q9Z0F5, encoded by Ch25h.
- prot_pool -> prot_Q9Z0L8 in the cytoplasm. usage_prot_Q9Z0L8, encoded by Ggh.
- prot_pool -> prot_Q9Z186 in the cytoplasm. usage_prot_Q9Z186, encoded by G6pc2.
- prot_pool -> prot_Q9Z1B3 in the cytoplasm. usage_prot_Q9Z1B3, encoded by Plcb1.
- prot_pool -> prot_Q9Z1G4 in the cytoplasm. usage_prot_Q9Z1G4, encoded by Atp6v0a1.
- prot_pool -> prot_Q9Z295 in the cytoplasm. usage_prot_Q9Z295, encoded by Slc37a4.
- prot_pool -> prot_Q9Z2A7 in the cytoplasm. usage_prot_Q9Z2A7, encoded by Dgat1.
- prot_pool -> prot_Q9Z2Z9 in the cytoplasm. usage_prot_Q9Z2Z9, encoded by Gfpt2.
- prot_pool -> prot_Q9Z306 in the cytoplasm. usage_prot_Q9Z306, encoded by Slc22a4.
- prot_pool -> prot_R4I3X7 in the cytoplasm. usage_prot_R4I3X7, encoded by Dgka.
- prot_pool -> prot_S4R255 in the cytoplasm. usage_prot_S4R255, encoded by Nos1.
- prot_pool -> prot_S4R2M3 in the cytoplasm. usage_prot_S4R2M3, encoded by Dagla.
- prot_pool -> prot_V5TDK8 in the cytoplasm. usage_prot_V5TDK8, encoded by Pla2g2a.
- H2O + Phosphatidylethanolamine + 8.30889 prot_V5TDK8 -> R Total 2 Position + H+ + 2-Linoleoylglycerophosphoethanolamine in the cytoplasm. Formation of 2-Linoleoylglycerophosphoethanolamine by Phospholipase A2, encoded by Pla2g2a.
- prot_pool -> prot_V9GWV0 in the cytoplasm. usage_prot_V9GWV0, encoded by Sult2a6.
- prot_pool -> prot_V9GX56 in the cytoplasm. usage_prot_V9GX56, encoded by Pank2.
- prot_pool -> prot_V9GXI2 in the cytoplasm. usage_prot_V9GXI2, encoded by Elovl4.
- prot_pool -> prot_V9GXV0 in the cytoplasm. usage_prot_V9GXV0, encoded by Idh3b.
- prot_pool -> prot_Z4YJC9 in the cytoplasm. usage_prot_Z4YJC9, encoded by Npc1l1.
- prot_pool -> prot_Z4YLB0 in the cytoplasm. usage_prot_Z4YLB0, encoded by Abo.
- prot_pool -> prot_standard in the cytoplasm. usage_prot_standard, encoded by std.
- ATP + H2O + 0.912804 prot_standard -> ADP + H+ + Orthophosphate in the cytoplasm. ATP maintenance requirement (EC 3.6.1.15, 3.6.1.3, 3.6.1.5, 3.6.1.8, 3.6.3.1, 3.6.3.10, 3.6.3.11, 3.6.3.12, 3.6.3.14, 3.6.3.15, 3.6.3.16, 3.6.3.17, 3.6.3.18, 3.6.3.19, 3.6.3.2, 3.6.3.20, 3.6.3.21, 3.6.3.22, 3.6.3.23, 3.6.3.24, 3.6.3.25, 3.6.3.26, 3.6.3.27, 3.6.3.28, 3.6.3.29, 3.6.3.3, 3.6.3.30, 3.6.3.31, 3.6.3.32, 3.6.3.33, 3.6.3.34, 3.6.3.35, 3.6.3.36, 3.6.3.37, 3.6.3.38, 3.6.3.39, 3.6.3.4, 3.6.3.40, 3.6.3.41, 3.6.3.42, 3.6.3.43, 3.6.3.44, 3.6.3.46, 3.6.3.47, 3.6.3.48, 3.6.3.49, 3.6.3.5, 3.6.3.50, 3.6.3.51, 3.6.3.52, 3.6.3.53, 3.6.3.54, 3.6.3.6, 3.6.3.7, 3.6.3.8, 3.6.3.9, 3.6.4.1, 3.6.4.10, 3.6.4.11, 3.6.4.12, 3.6.4.13, 3.6.4.2, 3.6.4.3, 3.6.4.4, 3.6.4.5, 3.6.4.6, 3.6.4.7, 3.6.4.8, 3.6.4.9), no gene assigned.
- H+ [mitochondrion] + NADH [mitochondrion] + 0.912804 prot_standard [cytoplasm] + Ubiquinone-10 [mitochondrion] -> NAD+ [mitochondrion] + Ubiquinol-10 [mitochondrion]. Quinone oxidoreductase (EC 1.6.5.2), no gene assigned. Closed in the default model.
- L-Glutamate [cytoplasm] -> L-Glutamate [presynaptic cytoplasm]. Glutamate transport, prec, no gene assigned.
- L-Glutamate [presynaptic cytoplasm] -> L-Glutamate [cytoplasm]. Glutamate transport, prec (reversible), no gene assigned.
- L-Glutamate [presynaptic cytoplasm] -> L-Glutamate [synaptic cleft]. Glutamate transport, syn, no gene assigned.
- Glycine [cytoplasm] -> Glycine [presynaptic cytoplasm]. Glycine transport, prec, no gene assigned.
- Glycine [presynaptic cytoplasm] -> Glycine [cytoplasm]. Glycine transport, prec (reversible), no gene assigned.
- Glycine [presynaptic cytoplasm] -> Glycine [synaptic cleft]. Glycine transport, syn, no gene assigned.
- Linoleate [cytoplasm] -> Linoleate [presynaptic cytoplasm]. Linolenic transport, prec, no gene assigned.
- Linoleate [presynaptic cytoplasm] -> Linoleate [cytoplasm]. Linolenic transport, prec (reversible), no gene assigned.